Reactions with no subsystem in Neoakkermansia glycaniphila (part 2 of 2)
Subsystem of 1679444.0 (lanl/friendlyNets), a genome-scale metabolic model of Neoakkermansia glycaniphila. It holds 213 reactions and 173 genes.

103. polyphosphate kinase (rxn09176_c0), EC 2.7.4.1
   ATP + Phosphate <=> ADP + PPi  (cytosol)
   Genes: SEH89938.1

104. dTDP-6-deoxy-L-mannose:NADP+ 4-oxidoreductase (rxn03269_c0), EC 1.1.1.133
   GDP-L-rhamnose + NADP <=> GDP-4-oxo-L-rhamnose + NADPH + H+  (cytosol)
   Genes: SEH69372.1

105. CDP-diacylglycerol synthetase (n-C16:1) (rxn08310_c0), EC 2.7.7.41
   1,2-dihexadec-9-enoyl-sn-glycerol 3-phosphate + CTP => PPi + H+ + CDP-1,2-dihexadec-9-enoylglycerol  (cytosol)
   Genes: SEH72892.1

106. Phosphatidylserine syntase (n-C16:1) (rxn09209_c0), EC 2.7.8.8
   CDP-1,2-dihexadec-9-enoylglycerol + L-Serine => phosphatidylserine dihexadec-9-enoyl + CMP + 2 H+  (cytosol)
   Genes: SEH81801.1

107. Phosphatidylserine decarboxylase (n-C16:1) (rxn09201_c0), EC 4.1.1.65
   2 H+ + phosphatidylserine dihexadec-9-enoyl => phosphatidylethanolamine dihexadec-9enoyl + CO2  (cytosol)
   Genes: SEH94204.1

108. Phosphatidylglycerol synthase (n-C16:1) (rxn09112_c0), EC 2.7.8.5
   Glycerol-3-phosphate + CDP-1,2-dihexadec-9-enoylglycerol <=> Phosphatidylglycerophosphate dihexadec-9-enoyl + CMP  (cytosol)
   Genes: SEH98322.1

109. anteisopentadecanoyl-phosphatidate cytidylyltransferase (rxn10224_c0), EC 2.7.7.41
   1,2-dianteisopentadecanoyl-sn-glycerol 3-phosphate + CTP => PPi + H+ + CDP-1,2-dianteisopentadecanoylglycerol  (cytosol)
   Genes: SEH72892.1

110. anteisopentadecanoyl-CDPdiacylglycerol-serine O-phosphatidyltransferase (rxn10230_c0), EC 2.7.8.8
   CDP-1,2-dianteisopentadecanoylglycerol + L-Serine => Dianteisopentadecanoylphosphatidylserine + CMP + 2 H+  (cytosol)
   Genes: SEH81801.1

111. anteisopentadecanoyl-phosphatidylserine decarboxylase (rxn10236_c0), EC 4.1.1.65
   2 H+ + Dianteisopentadecanoylphosphatidylserine => Dianteisopentadecanoylphosphatidylethanolamine + CO2  (cytosol)
   Genes: SEH94204.1

112. anteisopentadecanoyl-CDPdiacylglycerol:sn-glycerol-3-phosphate 3-phosphatidyltransferase (rxn10263_c0), EC 2.7.8.5
   Glycerol-3-phosphate + CDP-1,2-dianteisopentadecanoylglycerol <=> Dianteisopentadecanoylphosphatidylglycerophosphate + CMP  (cytosol)
   Genes: SEH98322.1

113. N-Acetyl-D-glucosamine(anhydrous)N-Acetylmuramyl-tripeptide amidase (rxn08073_c0)
   N-Acetyl-D-glucosamine(anhydrous)N-Acetylmuramyl-tripeptide + H2O <=> L-alanine-D-glutamate-meso-2,6-diaminoheptanedioate + N-Acetyl-D-glucosamine(anhydrous)N-Acetylmuramic acid  (cytosol)
   Genes: SEH91490.1 or SEH83428.1

114. anhydrous-N-Acetylmuramyl-tripeptide amidase (rxn08123_c0)
   1,6-anhydrous-N-Acetylmuramyl-tripeptide + H2O <=> 1,6-anhydrous-N-Acetylmuramate + L-alanine-D-glutamate-meso-2,6-diaminoheptanedioate  (cytosol)
   Genes: SEH91490.1 or SEH83428.1

115. anhydrous-N-Acetylmuramyl-tetrapeptide amidase (rxn08124_c0)
   1,6-anhydrous-N-Acetylmuramyl-tetrapeptide + H2O <=> L-alanine-D-glutamate-meso-2,6-diaminoheptanedioate-D-alanine + 1,6-anhydrous-N-Acetylmuramate  (cytosol)
   Genes: SEH91490.1 or SEH83428.1

116. UDP-N-acetylmuramate:L-alanyl-gamma-D-glutamyl-meso-diaminopimelate-D-alanine ligase (rxn09360_c0)
   UDP-MurNAc + L-alanine-D-glutamate-meso-2,6-diaminoheptanedioate-D-alanine + ATP => UDP-N-acetylmuramoyl-L-alanyl-D-gamma-glutamyl-meso-2,6-diaminopimelate-D-alanine + ADP + Phosphate + H+  (cytosol)
   Genes: SEH85627.1

117. N-Acetyl-D-glucosamine(anhydrous)N-Acetylmuramyl-tetrapeptide amidase (rxn08076_c0)
   N-Acetyl-D-glucosamine(anhydrous)N-Acetylmuramyl-tetrapeptide + H2O <=> L-alanine-D-glutamate-meso-2,6-diaminoheptanedioate-D-alanine + N-Acetyl-D-glucosamine(anhydrous)N-Acetylmuramic acid  (cytosol)
   Genes: SEH91490.1 or SEH83428.1

118. Poly(glycerol-phosphate) alpha-glucosyltransferase (rxn10193_c0), EC 2.4.1.52
   Prenol-45n teichoic acid + 45 UDP-glucose <=> Prenol-45n teichoic acid-glucose substituted + 45 UDP  (cytosol)
   Genes: SEH82164.1

119. 3-Phospho-D-glyceroyl phosphate phosphohydrolase (rxn01103_c0), EC 3.6.1.7
   H2O + 1,3-Bisphospho-D-glycerate => Phosphate + H+ + 3-Phosphoglycerate  (cytosol)
   Genes: SEH80098.1

120. ATP:D-fructose 6-phosphotransferase (rxn00547_c0), EC 2.7.1.1, 2.7.1.4
   D-Fructose + ATP => ADP + H+ + D-fructose-6-phosphate  (cytosol)
   Genes: SEH75677.1

121. D-mannose-6-phosphate aldose-ketose-isomerase (rxn00559_c0), EC 5.3.1.8
   D-mannose-6-phosphate <=> D-fructose-6-phosphate  (cytosol)
   Genes: SEH74281.1

122. D-glucose-6-phosphate aldose-ketose-isomerase (rxn00558_c0), EC 5.3.1.9
   D-glucose-6-phosphate <=> D-fructose-6-phosphate  (cytosol)
   Genes: SEH85088.1

123. 1-octadec-7-enoyl-sn-glycerol 3-phosphate O-acyltransferase (n-C18:1) (rxn08089_c0), EC 2.3.1.51
   Octadecenoyl-ACP + 1-octadec-11-enoyl-sn-glycerol 3-phosphate + H+ => 1,2-dioctadec-11-enoyl-sn-glycerol 3-phosphate + ACP  (cytosol)
   Genes: SEH98941.1

124. CDP-diacylglycerol synthetase (n-C18:1) (rxn08312_c0), EC 2.7.7.41
   CTP + 1,2-dioctadec-11-enoyl-sn-glycerol 3-phosphate => PPi + H+ + CDP-1,2-dioctadec-11-enoylglycerol  (cytosol)
   Genes: SEH72892.1

125. Phosphatidylglycerol synthase (n-C18:1) (rxn09114_c0), EC 2.7.8.5
   CDP-1,2-dioctadec-11-enoylglycerol + Glycerol-3-phosphate <=> Phosphatidylglycerophosphate dioctadec-11-enoyl + CMP  (cytosol)
   Genes: SEH98322.1

126. Phosphatidylserine syntase (n-C18:1) (rxn09211_c0), EC 2.7.8.8
   L-Serine + CDP-1,2-dioctadec-11-enoylglycerol => phosphatidylserine dioctadec-11-enoyl + CMP + 2 H+  (cytosol)
   Genes: SEH81801.1

127. Phosphatidylserine decarboxylase (n-C18:1) (rxn09203_c0), EC 4.1.1.65
   2 H+ + phosphatidylserine dioctadec-11-enoyl => CO2 + phosphatidylethanolamine dioctadec-11-enoyl  (cytosol)
   Genes: SEH94204.1

128. anteisoheptadecanoyl-phosphatidate cytidylyltransferase (rxn10221_c0), EC 2.7.7.41
   1,2-dianteisoheptadecanoyl-sn-glycerol 3-phosphate + CTP => PPi + H+ + CDP-1,2-dianteisoheptadecanoylglycerol  (cytosol)
   Genes: SEH72892.1

129. anteisoheptadecanoyl-CDPdiacylglycerol-serine O-phosphatidyltransferase (rxn10227_c0), EC 2.7.8.8
   CDP-1,2-dianteisoheptadecanoylglycerol + L-Serine => Dianteisoheptadecanoylphosphatidylserine + CMP + 2 H+  (cytosol)
   Genes: SEH81801.1

130. anteisoheptadecanoyl-phosphatidylserine decarboxylase (rxn10233_c0), EC 4.1.1.65
   2 H+ + Dianteisoheptadecanoylphosphatidylserine => Dianteisoheptadecanoylphosphatidylethanolamine + CO2  (cytosol)
   Genes: SEH94204.1

131. anteisoheptadecanoyl-CDPdiacylglycerol:sn-glycerol-3-phosphate 3-phosphatidyltransferase (rxn10260_c0), EC 2.7.8.5
   Glycerol-3-phosphate + CDP-1,2-dianteisoheptadecanoylglycerol <=> Dianteisoheptadecanoylphosphatidylglycerophosphate + CMP  (cytosol)
   Genes: SEH98322.1

132. 3-hydroxyacyl-[acyl-carrier-protein] dehydratase (n-C18:0) (rxn07979_c0), EC 4.2.1.61
   R-3-Hydroxyoctadecanoyl-acyl-carrierprotein- <=> trans-octadec-2-enoyl-[acyl-carrier protein] + H2O  (cytosol)
   Genes: SEH95804.1

133. enoyl-[acyl-carrier-protein] reductase (NADH) (n-C18:0) (rxn08396_c0), EC 1.3.1.9
   NADH + H+ + trans-octadec-2-enoyl-[acyl-carrier protein] <=> Octadecanoyl-ACP + NAD  (cytosol)
   Genes: SEH69041.1

134. 10-methyl-3-hydroxy-dodecanoyl-ACP hydro-lyase (rxn05373_c0), EC 4.2.1.0
   10-methyl-3-hydroxy-dodecanoyl-ACP <=> 10-methyl-trans-dodec-2-enoyl-ACP + H2O  (cytosol)
   Genes: SEH95804.1

135. 10-methyl-trans-dodec-2-enoyl-ACP:NAD+ oxidoreductase (A-specific) (rxn05436_c0), EC 1.3.1.0
   NADH + H+ + 10-methyl-trans-dodec-2-enoyl-ACP => 10-methyl-dodecanoyl-ACP + NAD  (cytosol)
   Genes: SEH69041.1

136. 3-Oxooctodecanoyl-ACP:malonyl-[acyl-carrier-protein] C-acyltransferase (decarboxylating) (rxn05460_c0), EC 2.3.1.0
   hexadecanoyl-acp + Malonyl-acyl-carrierprotein- => CO2 + ACP + 3-Oxooctodecanoyl-ACP  (cytosol)
   Genes: SEH90470.1

137. 3-Hydroxyoctodecanoyl-ACP:NADP+ oxidoreductase (rxn05461_c0), EC 1.1.1.0
   3-Oxooctodecanoyl-ACP + NADPH + H+ <=> 3-Hydroxyoctodecanoyl-ACP + NADP  (cytosol)
   Genes: SEH91501.1

138. trans-Octodec-2-enoyl-ACP hydro-lyase (rxn05462_c0), EC 4.2.1.0
   3-Hydroxyoctodecanoyl-ACP <=> trans-Octodec-2-enoyl-ACP + H2O  (cytosol)
   Genes: SEH95804.1

139. isotetradecanoyl-lipoteichoic acid synthesis (n=24), linked, glucose substituted (rxn10303_c0), EC 2.4.1.52
   Isotetradecanoyllipoteichoic acid (n=24), linked, unsubstituted + 24 UDP-glucose <=> Isotetradecanoyllipoteichoic acid (n=24), linked, glucose substituted + 24 UDP  (cytosol)
   Genes: SEH82164.1

140. CDP-diacylglycerol synthetase (n-C16:0) (rxn08309_c0), EC 2.7.7.41
   1,2-dihexadecanoyl-sn-glycerol 3-phosphate + CTP => PPi + H+ + CDP-1,2-dihexadecanoylglycerol  (cytosol)
   Genes: SEH72892.1

141. Phosphatidylglycerol synthase (n-C16:0) (rxn09111_c0), EC 2.7.8.5
   CDP-1,2-dihexadecanoylglycerol + Glycerol-3-phosphate <=> Phosphatidylglycerophosphate dihexadecanoyl + CMP  (cytosol)
   Genes: SEH98322.1

142. Phosphatidylserine syntase (n-C16:0) (rxn09208_c0), EC 2.7.8.8
   L-Serine + CDP-1,2-dihexadecanoylglycerol => CMP + 2 H+ + phosphatidylserine dihexadecanoyl  (cytosol)
   Genes: SEH81801.1

143. Phosphatidylserine decarboxylase (n-C16:0) (rxn09200_c0), EC 4.1.1.65
   phosphatidylserine dihexadecanoyl + 2 H+ => CO2 + phosphatidylethanolamine dihexadecanoyl  (cytosol)
   Genes: SEH94204.1

144. apolipoprotein N-acyltransferase (phosphatidylethanolamine, periplasm) (rxn08119_c0)
   applipoprotein + phosphatidylethanolamine dihexadecanoyl <=> Lipoprotein + 2-Acyl-sn-glycero-3-phosphoethanolamine (n-C16:0) + H+  (cytosol)
   Genes: SEH92469.1

145. apolipoprotein N-acyltransferase (phosphatidylglycerol, periplasm) (rxn08120_c0)
   Phosphatidylglycerol dihexadecanoyl + applipoprotein <=> 2-Acyl-sn-glycero-3-phosphoglycerol hexadecanoyl + H+ + Lipoprotein  (cytosol)
   Genes: SEH92469.1

146. 2-acyl-glycerophospho-glycerol acyltransferase (n-C16:0) (rxn07963_c0), EC 2.3.1.40
   ATP + Palmitate + 2-Acyl-sn-glycero-3-phosphoglycerol hexadecanoyl => PPi + AMP + H+ + Phosphatidylglycerol dihexadecanoyl  (cytosol)
   Genes: SEH81375.1 or SEH77052.1 or SEH81375.1

147. 2-acyl-glycerophospho-ethanolamine acyltransferase (n-C16:0) (rxn07949_c0), EC 2.3.1.40
   ATP + Palmitate + 2-Acyl-sn-glycero-3-phosphoethanolamine (n-C16:0) => PPi + AMP + H+ + phosphatidylethanolamine dihexadecanoyl  (cytosol)
   Genes: SEH81375.1 or SEH77052.1 or SEH81375.1

148. 9-methyl-trans-dec-2-enoyl-ACP:NAD+ oxidoreductase (A-specific) (rxn05441_c0), EC 1.3.1.0
   9-methyl-trans-dec-2-enoyl-ACP + NADH + H+ => 9-methyl-decanoyl-ACP + NAD  (cytosol)
   Genes: SEH69041.1

149. 2-acyl-glycerophospho-ethanolamine acyltransferase (n-C18:1) (rxn07952_c0), EC 2.3.1.40
   2-Acyl-sn-glycero-3-phosphoethanolamine octadec-11-enoyl + ATP + octadecenoate => phosphatidylethanolamine dioctadec-11-enoyl + PPi + AMP + H+  (cytosol)
   Genes: SEH81375.1 or SEH81375.1 or SEH77052.1

150. PPTT (rxn03892_c0), EC 2.5.1.-, 2.5.1.33
   Isopentenyldiphosphate + pendp => PPi + H+ + all-trans-Hexaprenyl diphosphate  (cytosol)
   Genes: SEH84270.1

151. trans-hexaprenyltranstransferase (rxn03891_c0), EC 2.5.1.-, 2.5.1.30
   Isopentenyldiphosphate + all-trans-Hexaprenyl diphosphate => all-trans-Heptaprenyl diphosphate + PPi + H+  (cytosol)
   Genes: SEH84270.1

152. rxn12008 (rxn12008_c0), EC 2.5.1.-
   Isopentenyldiphosphate + all-trans-Heptaprenyl diphosphate => PPi + H+ + Farnesylfarnesylgeraniol  (cytosol)

153. 4-methyl-trans-pent-2-enoyl-ACP:NAD+ oxidoreductase (A-specific) (rxn05445_c0), EC 1.3.1.0
   4-methyl-trans-pent-2-enoyl-ACP + NADH + H+ => 4-methyl-pentanoyl-ACP + NAD  (cytosol)
   Genes: SEH69041.1

154. 12-methyl-trans-tridec-2-enoyl-ACP:NAD+ oxidoreductase (A-specific) (rxn05449_c0), EC 1.3.1.0
   12-methyl-trans-tridec-2-enoyl-ACP + NADH + H+ => 12-methyl-tridecanoyl-ACP + NAD  (cytosol)
   Genes: SEH69041.1

155. Glycerone phosphate phosphohydrolase (alkaline optimum) (rxn00743_c0), EC 3.1.3.1, 3.1.3.2
   H2O + Glycerone-phosphate => Phosphate + Glycerone  (cytosol)
   Genes: SEH83364.1

156. 4-methyl-3-hydroxy-hexanoyl-ACP hydro-lyase (rxn05361_c0), EC 4.2.1.0
   4-methyl-3-hydroxy-hexanoyl-ACP <=> 4-methyl-trans-hex-2-enoyl-ACP + H2O  (cytosol)
   Genes: SEH95804.1

157. 4-methyl-trans-hex-2-enoyl-ACP:NAD+ oxidoreductase (A-specific) (rxn05433_c0), EC 1.3.1.0
   NADH + H+ + 4-methyl-trans-hex-2-enoyl-ACP => 4-methyl-hexanoyl-ACP + NAD  (cytosol)
   Genes: SEH69041.1

158. isohexadecanoyl-lipoteichoic acid synthesis (n=24), linked, glucose substituted (rxn10306_c0), EC 2.4.1.52
   Isohexadecanoyllipoteichoic acid (n=24), linked, unsubstituted + 24 UDP-glucose <=> Isohexadecanoyllipoteichoic acid (n=24), linked, glucose substituted + 24 UDP  (cytosol)
   Genes: SEH82164.1

159. isopentadecanoyl-phosphatidate cytidylyltransferase (rxn10223_c0), EC 2.7.7.41
   1,2-diisopentadecanoyl-sn-glycerol 3-phosphate + CTP => PPi + H+ + CDP-1,2-diisopentadecanoylglycerol  (cytosol)
   Genes: SEH72892.1

160. isopentadecanoyl-CDPdiacylglycerol:sn-glycerol-3-phosphate 3-phosphatidyltransferase (rxn10262_c0), EC 2.7.8.5
   Glycerol-3-phosphate + CDP-1,2-diisopentadecanoylglycerol <=> Diisopentadecanoylphosphatidylglycerophosphate + CMP  (cytosol)
   Genes: SEH98322.1

161. isopentadecanoyl-CDPdiacylglycerol-serine O-phosphatidyltransferase (rxn10229_c0), EC 2.7.8.8
   L-Serine + CDP-1,2-diisopentadecanoylglycerol => CMP + 2 H+ + Diisopentadecanoylphosphatidylserine  (cytosol)
   Genes: SEH81801.1

162. isopentadecanoyl-phosphatidylserine decarboxylase (rxn10235_c0), EC 4.1.1.65
   Diisopentadecanoylphosphatidylserine + 2 H+ => Diisopentadecanoylphosphatidylethanolamine + CO2  (cytosol)
   Genes: SEH94204.1

163. Dihydrolipoamide:NAD+ oxidoreductase (rxn01241_c0), EC 1.8.1.4
   NAD + Dihydrolipoamide <=> Lipoamide + NADH + H+  (cytosol)
   Genes: SEH98651.1

164. murein D,D-endopeptidase (murein4px4px4p) (periplasm) (rxn08898_c0)
   three disacharide linked murein units (tetrapeptide crosslinked tetrapeptide (A2pm->D-ala) & tetrapeptide corsslinked tetrapeptide (A2pm->D-ala)) (middle of chain) + H2O <=> three disacharide linked murein units (tetrapeptide crosslinked tetrapeptide (A2pm->D-ala), one uncrosslinked tetrapaptide) (middle of chain)  (cytosol)
   Genes: SEI00652.1 or SEH74700.1

165. 8-methyl-trans-non-2-enoyl-ACP:NAD+ oxidoreductase (A-specific) (rxn05447_c0), EC 1.3.1.0
   8-methyl-trans-non-2-enoyl-ACP + NADH + H+ => 8-methyl-nonanoyl-ACP + NAD  (cytosol)
   Genes: SEH69041.1

166. 1,4-alpha-glucan-branching enzyme (rxn05740_c0)
   Glycogen + Phosphate <=> glycogen(n-1) + Glucose-1-phosphate  (cytosol)
   Genes: SEH93812.1

167. Maltodextrin phosphorylase (maltopentaose) (rxn08941_c0)
   Maltopentaose + Phosphate <=> Glucose-1-phosphate + Maltotetraose  (cytosol)
   Genes: SEH93812.1

168. Maltodextrin phosphorylase (maltohexaose) (rxn08942_c0)
   Phosphate + Maltohexaose <=> Glucose-1-phosphate + Maltopentaose  (cytosol)
   Genes: SEH93812.1

169. 3-hydroxyacyl-[acyl-carrier-protein] dehydratase (n-C14:1) (rxn07977_c0), EC 4.2.1.61
   (R)-3-hydroxy-cis-myristol-7-eoyl-[acyl-carrier protein] <=> trans-3-cis-7-myristoleoyl-[acyl-carrier protein] + H2O  (cytosol)
   Genes: SEH95804.1

170. Acetamide amidohydrolase (rxn00231_c0), EC 3.5.1.4
   Acetamide + H2O => NH3 + Acetate  (cytosol)
   Genes: SEH79331.1

171. stearoyl-lipoteichoic acid synthesis (n=24), linked, glucose substituted (rxn10300_c0), EC 2.4.1.52
   Stearoyllipoteichoic acid (n=24), linked, unsubstituted + 24 UDP-glucose <=> Stearoyllipoteichoic acid (n=24), linked, glucose substituted + 24 UDP  (cytosol)
   Genes: SEH82164.1

172. protein-dithiol:NADP+ oxidoreductase (rxn06526_c0), EC 1.8.1.8
   Protein dithiol + NADP <=> Protein disulfide + NADPH + H+  (cytosol)
   Genes: SEI00021.1

173. Cystathionine L-homocysteine-lyase (deaminating) (rxn00950_c0), EC 4.4.1.8
   Cystathionine + H2O => NH3 + Pyruvate + Homocysteine  (cytosol)
   Genes: SEH89006.1 or SEH73811.1

174. 4-amino-2-methyl-5-phosphomethylpyrimidine synthetase (rxn08131_c0)
   H2O + NAD + AIR <=> NADH + 2 Formate + 4 H+ + 4-Amino-5-phosphomethyl-2-methylpyrimidine  (cytosol)
   Genes: SEH93617.1

175. Cobalt-precorrin-2 C(20)-methyltransferase (rxn04046_c0), EC 2.1.1.151
   S-Adenosyl-L-methionine + 2 H+ + Cobalt-precorrin 2 <=> Cobalt-precorrin 3 + S-Adenosyl-homocysteine  (cytosol)
   Genes: SEI00878.1

176. isoheptadecanoyl-phosphatidate cytidylyltransferase (rxn10220_c0), EC 2.7.7.41
   1,2-diisoheptadecanoyl-sn-glycerol 3-phosphate + CTP => PPi + H+ + CDP-1,2-diisoheptadecanoylglycerol  (cytosol)
   Genes: SEH72892.1

177. isoheptadecanoyl-CDPdiacylglycerol-serine O-phosphatidyltransferase (rxn10226_c0), EC 2.7.8.8
   CDP-1,2-diisoheptadecanoylglycerol + L-Serine => Diisoheptadecanoylphosphatidylserine + CMP + 2 H+  (cytosol)
   Genes: SEH81801.1

178. isoheptadecanoyl-phosphatidylserine decarboxylase (rxn10232_c0), EC 4.1.1.65
   2 H+ + Diisoheptadecanoylphosphatidylserine => Diisoheptadecanoylphosphatidylethanolamine + CO2  (cytosol)
   Genes: SEH94204.1

179. isoheptadecanoyl-CDPdiacylglycerol:sn-glycerol-3-phosphate 3-phosphatidyltransferase (rxn10259_c0), EC 2.7.8.5
   Glycerol-3-phosphate + CDP-1,2-diisoheptadecanoylglycerol <=> Diisoheptadecanoylphosphatidylglycerophosphate + CMP  (cytosol)
   Genes: SEH98322.1

180. polyphosphate kinase (rxn00104_c0), EC 2.7.4.1
   ATP + PPi + H+ <=> ADP + Triphosphate  (cytosol)
   Genes: SEH89938.1

181. adenylate kinase (Inorganic triphosphate) (rxn10052_c0)
   AMP + Triphosphate <=> ADP + PPi  (cytosol)
   Genes: SEH81108.1

182. rxn42230_c0, EC 2.5.1.17
   Reduced-Flavoproteins + 2 Cbi(II) + 2 ATP <=> Oxidized-Flavoproteins + 3 H+ + 2 Triphosphate + 2 Adenosyl cobinamide  (cytosol)
   Genes: SEH78441.1 or SEI01161.1

183. Nucleoside triphosphate pyrophosphorylase (dttp) (rxn09014_c0), EC 3.6.1.-
   H2O + TTP => PPi + 2 H+ + dTMP  (cytosol)
   Genes: SEH74090.1

184. Ferrocytochrome-c:hydrogen-peroxide oxidoreductase (rxn00014_c0), EC 1.11.1.5
   2 Cytochrome c2+ + H2O2 + 2 H+ <=> 2 Cytochrome c3+ + 2 H2O  (cytosol)
   Genes: SEH74410.1

185. 4-(phosphonooxy)threonine:NAD oxidoreductase (rxn11663_c0), EC 1.1.1.262
   NAD + 4-(Phosphonooxy)-threonine => NADH + CO2 + 3-Amino-2-oxopropyl phosphate  (cytosol)
   Genes: SEH72286.1

186. rxn04132 (rxn04132_c0)
   5-Hydroxyisourate + H2O => CO2 + H+ + (R)-Allantoin  (cytosol)

187. rxn04133 (rxn04133_c0)
   H2O + 5-Hydroxyisourate => Allantoin + CO2 + H+  (cytosol)

188. RXN-13329 (rxn23589_c0)
   NH3 + Glyoxalate => H2O + Iminoglycine  (cytosol)

189. LPS heptose kinase I (LPS core synthesis) (rxn08708_c0)
   heptosyl-heptosyl-kdo2-lipidA + ATP => phospho-heptosyl-heptosyl-kdo2-lipidA + ADP + 4 H+  (cytosol)

190. heptosyltransferase III (LPS core synthesis) (rxn08712_c0)
   ADP-L-glycero-D-manno-heptose + phospho-heptosyl-heptosyl-kdo2-lipidA => ADP + heptosyl-phospho-heptosyl-heptosyl-kdo2-lipidA  (cytosol)

191. LPS heptose kinase II (LPS core synthesis) (rxn08709_c0)
   heptosyl-phospho-heptosyl-heptosyl-kdo2-lipidA + ATP => phospho-heptosyl-phospho-heptosyl-heptosyl-kdo2-lipidA + ADP + H+  (cytosol)

192. 3-deoxy-D-manno-octulosonic acid transferase III (LPS core biosynthesis) (rxn08954_c0)
   CMP-KDO + phospho-heptosyl-phospho-heptosyl-heptosyl-kdo2-lipidA => CMP + H+ + kdo-phospho-heptosyl-phospho-heptosyl-heptosyl-kdo2-lipidA  (cytosol)

193. rhamnosyltransferase I (LPS core biosynthesis) (rxn09225_c0)
   kdo-phospho-heptosyl-phospho-heptosyl-heptosyl-kdo2-lipidA + 4 H+ + dTDP-rhamnose => inner core oligosaccharide lipid A + dTDP  (cytosol)

194. glucosyltransferase I (LPS core synthesis) (rxn08618_c0)
   UDP-glucose + inner core oligosaccharide lipid A => UDP + 4 H+ + glucosyl-inner core oligosaccharide lipid A  (cytosol)

195. galactosyltransferase I (LPS core synthesis) (rxn08583_c0)
   glucosyl-inner core oligosaccharide lipid A + UDP-glucose => galactosyl-glucosyl-inner core oligosaccharide lipid A + UDP  (cytosol)

196. glucosyltransferase II (LPS core synthesis) (rxn08619_c0)
   UDP-glucose + galactosyl-glucosyl-inner core oligosaccharide lipid A => UDP + glucosyl-galactosyl-glucosyl-inner core oligosaccharide lipid A  (cytosol)

197. glucosyltransferase III (LPS core synthesis) (rxn08620_c0)
   glucosyl-galactosyl-glucosyl-inner core oligosaccharide lipid A + UDP-glucose => UDP + glucosyl-glucosyl-galactosyl-glucosyl-inner core oligosaccharide lipid A  (cytosol)

198. heptosyltransferase IV (LPS core synthesis) (rxn08713_c0)
   glucosyl-glucosyl-galactosyl-glucosyl-inner core oligosaccharide lipid A + ADP-L-glycero-D-manno-heptose => ADP + core oligosaccharide lipid A  (cytosol)

199. NCAIR synthetase and NCAIR mutase (rxn05229_c0)
   ATP + H2CO3 + AIR => ADP + Phosphate + H+ + 5'-Phosphoribosyl-4-carboxy-5-aminoimidazole  (cytosol)

200. fumarate reductase (rxn08528_c0), EC 1.3.99.1
   Fumarate + 2-Demethylmenaquinol 8 => Succinate + 2-Demethylmenaquinone 8  (cytosol)

201. diacylglycerol kinase (n-C18:0) (rxn08299_c0), EC 2.7.1.107
   1,2-Diacyl-sn-glycerol dioctadecanoyl + ATP => ADP + 1,2-dioctadecanoyl-sn-glycerol 3-phosphate  (cytosol)

202. CDP-diacylglycerol synthetase (n-C18:0) (rxn08311_c0), EC 2.7.7.41
   1,2-dioctadecanoyl-sn-glycerol 3-phosphate + CTP => CDP-1,2-dioctadecanoylglycerol + PPi + H+  (cytosol)
   Genes: SEH72892.1

203. Phosphatidylserine syntase (n-C18:0) (rxn09210_c0), EC 2.7.8.8
   L-Serine + CDP-1,2-dioctadecanoylglycerol => CMP + 2 H+ + phosphatidylserine dioctadecanoyl  (cytosol)
   Genes: SEH81801.1

204. Phosphatidylserine decarboxylase (n-C18:0) (rxn09202_c0), EC 4.1.1.65
   phosphatidylserine dioctadecanoyl + 2 H+ => CO2 + phosphatidylethanolamine dioctadecanoyl  (cytosol)
   Genes: SEH94204.1

205. Phosphatidylglycerol synthase (n-C18:0) (rxn09113_c0), EC 2.7.8.5
   Glycerol-3-phosphate + CDP-1,2-dioctadecanoylglycerol <=> Phosphatidylglycerophosphate dioctadecanoyl + CMP  (cytosol)
   Genes: SEH98322.1

206. phosphatidylglycerol phosphate phosphatase (n-C18:0) (rxn09106_c0), EC 3.1.3.27
   H2O + Phosphatidylglycerophosphate dioctadecanoyl => Phosphate + H+ + Phosphatidylglycerol dioctadecanoyl  (cytosol)

207. Adenosine 3',5'-bisphosphate 3'-phosphohydrolase (rxn00137_c0), EC 3.1.3.7
   H2O + Adenosine 3-5-bisphosphate => Phosphate + AMP  (cytosol)

208. riboflavin synthase alpha chain (rxn11279_c0)
   5-Amino-6--5-phosphoribitylaminouracil + 4--1-D-Ribitylamino-5-aminouracil => Phosphate + 2 6-7-Dimethyl-8--1-D-ribityllumazine  (cytosol)

209. 3-oxoacyl-[acyl-carrier-protein] reductase (rxn12943_c0)
   NADPH + H+ + 3-oxotetradecanoyl-acp => 3-hydroxytetradecanoyl-acp + NADP  (cytosol)

210. 3-hydroxyacyl-[acyl-carrier-protein] dehydrase (rxn12934_c0)
   3-hydroxytetradecanoyl-acp => H2O + (2E)-Tetradecenoyl-[acp]  (cytosol)

211. 3-oxoacyl-[acyl-carrier-protein] reductase (rxn12941_c0)
   NADPH + H+ + 3-oxodecanoyl-acp => NADP + 3-hydroxydecanoyl-acp  (cytosol)

212. 3-hydroxyacyl-[acyl-carrier-protein] dehydrase (rxn12930_c0)
   3-hydroxydecanoyl-acp => H2O + (2E)-Decenoyl-[acp]  (cytosol)

213. CYSTATHIONASE-RXN (rxn19346_c0)
   H2O + (2R)-2-azaniumyl-4-{[(2R)-2-azaniumyl-2-carboxylatoethyl]sulfanyl}butanoate => L-Cysteine + L-Homoserine  (cytosol)